AGORA 1.03 Lactobacillus gastricus PS3: Exchange/demand reaction
Organism: Lactobacillus gastricus PS3
136 reactions and 111 genes.

reaction | equation | compartment | EC | gene rule | PMID
DM_atp_c_: Demand for ATP, Cytosolic | ATP + H2O -> ADP + H+ + phosphate | cytosol | - | g.24613.CDS.901 or g.24613.CDS.640 | -
dreplication: DNA replication | -> DNA replication | cytosol | - | g.24613.CDS.1592 and g.24613.CDS.813 and g.24613.CDS.1776 and unknown gene and g.24613.CDS.307 and g.24613.CDS.861 and g.24613.CDS.766 and g.24613.CDS.876 and g.24613.CDS.1245 and g.24613.CDS.792 and g.24613.CDS.365 and g.24613.CDS.1372 and g.24613.CDS.827 and g.24613.CDS.508 and g.24613.CDS.119 and g.24613.CDS.1312 and (g.24613.CDS.1474 or g.24613.CDS.324) and g.24613.CDS.680 and g.24613.CDS.1633 and g.24613.CDS.484 and g.24613.CDS.665 and g.24613.CDS.18 and g.24613.CDS.309 | -
pbiosynthesis: Protein biosynthesis | -> Protein biosynthesis | cytosol | - | g.24613.CDS.990 and g.24613.CDS.616 and g.24613.CDS.266 and g.24613.CDS.283 and g.24613.CDS.1031 and g.24613.CDS.59 and g.24613.CDS.485 and g.24613.CDS.411 and unknown gene and g.24613.CDS.305 and g.24613.CDS.1629 and g.24613.CDS.1006 and g.24613.CDS.607 and g.24613.CDS.1418 and unknown gene and g.24613.CDS.1277 and unknown gene and g.24613.CDS.676 and g.24613.CDS.1356 and g.24613.CDS.127 and g.24613.CDS.645 and g.24613.CDS.1174 and g.24613.CDS.476 and g.24613.CDS.383 and g.24613.CDS.495 and g.24613.CDS.748 and g.24613.CDS.438 and g.24613.CDS.709 and g.24613.CDS.1087 and g.24613.CDS.429 and unknown gene and g.24613.CDS.667 and g.24613.CDS.486 and g.24613.CDS.1875 and g.24613.CDS.154 and g.24613.CDS.565 and g.24613.CDS.556 and unknown gene and g.24613.CDS.1897 and g.24613.CDS.296 and g.24613.CDS.886 and g.24613.CDS.499 and g.24613.CDS.919 and g.24613.CDS.90 and (g.24613.CDS.198 or g.24613.CDS.32) and g.24613.CDS.860 and g.24613.CDS.1673 and g.24613.CDS.221 and g.24613.CDS.1094 and g.24613.CDS.1535 and g.24613.CDS.1225 and g.24613.CDS.903 and g.24613.CDS.279 and g.24613.CDS.622 and g.24613.CDS.1683 and g.24613.CDS.301 and g.24613.CDS.971 and g.24613.CDS.942 and g.24613.CDS.897 and g.24613.CDS.306 and g.24613.CDS.287 and g.24613.CDS.291 and (g.24613.CDS.352 or g.24613.CDS.734) and g.24613.CDS.1393 and g.24613.CDS.157 and g.24613.CDS.230 and g.24613.CDS.202 and g.24613.CDS.120 and g.24613.CDS.188 and g.24613.CDS.1308 and g.24613.CDS.334 and g.24613.CDS.1833 and g.24613.CDS.263 and unknown gene and g.24613.CDS.21 and g.24613.CDS.948 and g.24613.CDS.793 | -
rtranscription: RNA transcription | -> RNA transcription | cytosol | - | g.24613.CDS.1470 and g.24613.CDS.359 and g.24613.CDS.1612 and g.24613.CDS.65 and g.24613.CDS.1783 and g.24613.CDS.378 and g.24613.CDS.1713 and g.24613.CDS.1832 and g.24613.CDS.1720 and g.24613.CDS.1638 and g.24613.CDS.1108 and g.24613.CDS.1209 and g.24613.CDS.125 | -
Boundary reactions, cytosol, leaves the system: 2-(Hydroxymethyl)phenol; 4-Hydroxy-benzyl alcohol; 5-Methylthio-D-ribose; Hydroquinone; L-homocysteine.
Boundary reactions, cytosol, both ways: 4,5-dihydroxy-2,3-pentanedione; Produced biomass; Peptidoglycan polymer (n-1 subunits).
Boundary reactions, extracellular space, both ways: 1,2-Diacyl-sn-glycerol (dioctadecanoyl, n-C18:0); meso-2,6-Diaminoheptanedioate; 2-Demethylmenaquinone 8; 2-Oxobutanoate; 3-methyl-2-oxopentanoate; 4-hydroxybenzoate; L-cysteate(1-); acetate; acetaldehyde; N-acetyl-D-glucosamine; Adenine; D-alanine; L-alanine; Arbutin; L-asparagine; butanesulfonate; calcium(2+); Cadmium; cellobiose; L-cysteinylglycine; Chloride; carbon dioxide; Co2+; cytosine; Cu2+; L-cysteine; Cytidine; 2-deoxyadenosine; Dextrin; Deoxyguanosine; Diacetyl; ethanesulfonate; ethanol; Fe2+; Fe3+; Folate; D-Fructose; D-Galactose; galactitol; D-Galacturonate; D-Glucosamine; glycolaldehyde; D-glucose; D-gluconate; D-glucuronate; L-glutamine; L-glutamate(1-); Glycine; glycine betaine; Glycerol; Glycerol 3-phosphate; glycolate; Oxidized glutathione; Guanine; proton; Water; hexanesulfonate; Hg2+; Hypoxanthine; L-isoleucine; indole-3-acetate; Isethionic acid; potassium; (R)-lactate; (S)-lactate; Lactose; L-leucine; L-lysinium(1+); Maltose; D-Mannose; mannotriose (beta-1,4); Melibiose; D-Methionine; L-methionine; L-methionine-R-sulfoxide; L-Methionine Sulfoxide; magnesium; Mn2+; D-Mannitol; 3-(n-Morpholino)Propanesulfonic Acid; Menaquinone 8; methanesulfonate; Sodium; Nicotinate; Ammonium; O2; octadecenoate (n-C18:1); Ornithine; Lead; L-phenylalanine; Protoheme; hydrogenphosphate; (R)-Pantothenate; propionate; L-proline; Putrescine; Pyridoxamine; Pyridoxal; Pyridoxine; Ubiquinone-8; Raffinose; Riboflavin; Salicin; D-glucitol; D-serine; L-serine; Siroheme; sulfate; Spermidine; Stachyose; Succinate; Sucrose; sulfoacetate; Taurine; Thiamin; Thymidine; Trehalose; L-tryptophan; L-tyrosine; uracil; Uridine; L-valine; Xanthine; Zinc.